Model Exported from COBRA Toolbox (BioSystemsUM/merlinv4_paper): Drug metabolism - cytochrome P450
Organism: Toxoplasma gondii ME49
27 reactions and 15 genes.

1. rxn11992
   Oxygen + [Reduced NADPH---hemoprotein reductase] + Codeine => H2O + Formaldehyde + Morphine + [Oxidized NADPH---hemoprotein reductase]  (unknownCompartment1)
   Genes: TGME49_315770
   Note: Included by getKEGGModelForOrganism (using HMMs)

2. rxn12031
   Oxygen + [Reduced NADPH---hemoprotein reductase] + Codeine => H2O + Formaldehyde + [Oxidized NADPH---hemoprotein reductase] + Norcodeine  (unknownCompartment1)
   Genes: TGME49_315770
   Note: Included by getKEGGModelForOrganism (using HMMs)

3. tamoxifen,NADPH:oxygen oxidoreductase (N-oxide-forming)
   NADPH + Oxygen + H+ + Tamoxifen => H2O + NADP+ + Tamoxifen N-oxide  (unknownCompartment1)
   Genes: LSD1 [TGME49_242415] or PDHE3II [TGME49_206470] or TGME49_275420 or TGME49_261030 or TGME49_309730
   Note: Included by getKEGGModelForOrganism (using HMMs)

4. rxn11795
   NADPH + Oxygen + H+ + Tamoxifen => H2O + NADP+ + Hydroxytamoxifen  (unknownCompartment1)
   Genes: TGME49_315770
   Note: Included by getKEGGModelForOrganism (using HMMs)

5. rxn11798
   NADPH + Oxygen + H+ + N-Desmethyltamoxifen => H2O + NADP+ + Endoxifen  (unknownCompartment1)
   Genes: TGME49_315770
   Note: Included by getKEGGModelForOrganism (using HMMs)

6. rxn11799
   NADPH + Oxygen + H+ + Tamoxifen => H2O + NADP+ + alpha-Hydroxytamoxifen  (unknownCompartment1)
   Genes: TGME49_315770
   Note: Included by getKEGGModelForOrganism (using HMMs)

7. rxn11802
   NADPH + Oxygen + H+ + N-Desmethyltamoxifen => H2O + NADP+ + alpha-Hydroxy-N-desmethyltamoxifen  (unknownCompartment1)
   Genes: TGME49_315770
   Note: Included by getKEGGModelForOrganism (using HMMs)

8. rxn11803
   NADPH + Oxygen + H+ + Cyclophosphamide (C07888) => H2O + NADP+ + 4-Hydroxycyclophosphamide  (unknownCompartment1)
   Genes: TGME49_315770
   Note: Included by getKEGGModelForOrganism (using HMMs)

9. 4-glutathionyl cyclophosphamide hydrolase
   Glutathione + Aldophosphamide => H2O + 4-Glutathionyl cyclophosphamide  (unknownCompartment1)
   Genes: TGME49_300140 or TGME49_223140 or TGME49_285920
   Note: Included by getKEGGModelForOrganism (using HMMs)

10. alcophosphamide:NAD+ oxidoreductase
   NADH + H+ + Aldophosphamide => NAD+ + Alcophosphamide  (unknownCompartment1)
   Genes: TGME49_311780 or TGME49_244870 or TGME49_294820
   Note: Included by getKEGGModelForOrganism (using HMMs)

11. carboxyphosphamide:NAD+ oxidoreductase
   H2O + NAD+ + Aldophosphamide => NADH + H+ + Carboxyphosphamide  (unknownCompartment1)
   Genes: TGME49_222160 or TGME49_257480 or TGME49_311370
   Note: Included by getKEGGModelForOrganism (using HMMs)

12. carboxyphosphamide:NADP+ oxidoreductase
   H2O + NADP+ + Aldophosphamide => NADPH + H+ + Carboxyphosphamide  (unknownCompartment1)
   Genes: TGME49_222160 or TGME49_257480 or TGME49_311370
   Note: Included by getKEGGModelForOrganism (using HMMs)

13. rxn11813
   NADPH + Oxygen + H+ + Ifosfamide => H2O + NADP+ + 4-Hydroxyifosfamide  (unknownCompartment1)
   Genes: TGME49_315770
   Note: Included by getKEGGModelForOrganism (using HMMs)

14. rxn11822
   NADPH + Oxygen + H+ + Lidocaine => H2O + NADP+ + 3-Hydroxylidocaine  (unknownCompartment1)
   Genes: TGME49_315770
   Note: Included by getKEGGModelForOrganism (using HMMs)

15. rxn11831
   NADPH + Oxygen + H+ + Felbamate => H2O + NADP+ + p-Hydroxyfelbamate  (unknownCompartment1)
   Genes: TGME49_315770
   Note: Included by getKEGGModelForOrganism (using HMMs)

16. rxn11832
   NADPH + Oxygen + H+ + Felbamate => H2O + NADP+ + 2-Hydroxyfelbamate  (unknownCompartment1)
   Genes: TGME49_315770
   Note: Included by getKEGGModelForOrganism (using HMMs)

17. 2-phenyl-1,3-propanediol monocarbamate:NAD+ oxidoreductase
   NAD+ + 2-Phenyl-1,3-propanediol monocarbamate => NADH + H+ + 3-Carbamoyl-2-phenylpropionaldehyde  (unknownCompartment1)
   Genes: TGME49_311780 or TGME49_244870 or TGME49_294820
   Note: Included by getKEGGModelForOrganism (using HMMs)

18. 3-carbamoyl-2-phenylpropionaldehyde:NAD+ oxidoreductase
   H2O + NAD+ + 3-Carbamoyl-2-phenylpropionaldehyde => NADH + H+ + 3-Carbamoyl-2-phenylpropionic acid  (unknownCompartment1)
   Genes: TGME49_222160 or TGME49_257480 or TGME49_311370
   Note: Included by getKEGGModelForOrganism (using HMMs)

19. 4-hydroxy-5-phenyltetrahydro-1,3-oxazin-2-one:NAD+ oxidoreductase
   NAD+ + 4-Hydroxy-5-phenyltetrahydro-1,3-oxazin-2-one => NADH + H+ + 5-Phenyl-1,3-oxazinane-2,4-dione  (unknownCompartment1)
   Genes: TGME49_311780 or TGME49_244870 or TGME49_294820
   Note: Included by getKEGGModelForOrganism (using HMMs)

20. rxn11840
   NADPH + Oxygen + H+ + Carbamazepine => H2O + NADP+ + Carbamazepine-10,11-epoxide  (unknownCompartment1)
   Genes: TGME49_315770
   Note: Included by getKEGGModelForOrganism (using HMMs)

21. rxn11841
   NADPH + Oxygen + H+ + Carbamazepine => H2O + NADP+ + 3-Hydroxycarbamazepine  (unknownCompartment1)
   Genes: TGME49_315770
   Note: Included by getKEGGModelForOrganism (using HMMs)

22. rxn11852
   NADPH + Oxygen + H+ + Valproic acid => H2O + NADP+ + 4-Hydroxyvalproic acid  (unknownCompartment1)
   Genes: TGME49_315770
   Note: Included by getKEGGModelForOrganism (using HMMs)

23. rxn11853
   NADPH + Oxygen + H+ + Valproic acid => H2O + NADP+ + 5-Hydroxyvalproic acid  (unknownCompartment1)
   Genes: TGME49_315770
   Note: Included by getKEGGModelForOrganism (using HMMs)

24. rxn11854
   NADPH + Oxygen + H+ + Valproic acid => H2O + NADP+ + 3-Hydroxyvalproic acid  (unknownCompartment1)
   Genes: TGME49_315770
   Note: Included by getKEGGModelForOrganism (using HMMs)

25. Citalopram:oxygen oxidoreductase(deaminating)(flavin-containing)
   H2O + Oxygen + Citalopram => Hydrogen peroxide + Dimethylamine + Citalopram aldehyde  (unknownCompartment1)
   Genes: LSD1 [TGME49_242415] or TGME49_275420
   Note: Included by getKEGGModelForOrganism (using HMMs)

26. Demethylcitalopram:oxygen oxidoreductase(deaminating)(flavin-containing)
   H2O + Oxygen + Demethylcitalopram => Hydrogen peroxide + Methylamine + Citalopram aldehyde  (unknownCompartment1)
   Genes: LSD1 [TGME49_242415] or TGME49_275420
   Note: Included by getKEGGModelForOrganism (using HMMs)

27. didemethylcitalopram:oxygen oxidoreductase(deaminating)(flavin-containing)
   H2O + Oxygen + Didemethylcitalopram => Ammonia + Hydrogen peroxide + Citalopram aldehyde  (unknownCompartment1)
   Genes: LSD1 [TGME49_242415] or TGME49_275420
   Note: Included by getKEGGModelForOrganism (using HMMs)

Genes: TGME49_315770, LSD1, PDHE3II, TGME49_275420, TGME49_261030, TGME49_309730, TGME49_300140, TGME49_223140, TGME49_285920, TGME49_311780, TGME49_244870, TGME49_294820, TGME49_222160, TGME49_257480, TGME49_311370